One subsystem of R_gnavus (DriesClose/Validation-PaRMMoSaHN), a genome-scale metabolic model of an organism or community that the file does not name: 4 reactions and 5 genes.

1. 1,2-Ethanediol:NAD+ oxidoreductase, EC 1.1.1.77
   NAD + 1,2-Ethanediol <-> H+ + NADH + Glycolaldehyde  (cytosol)
   Genes: BPNJPA_00800 or BPNJPA_01710 or BPNJPA_07535 or BPNJPA_09015 or BPNJPA_12475

2. Propane-1,2-diol:NAD+ oxidoreductase, EC 1.1.1.77
   NAD + 1,2-Propanediol <-> H+ + NADH + L-Lactaldehyde  (cytosol)
   Genes: BPNJPA_00800 or BPNJPA_01710 or BPNJPA_07535 or BPNJPA_09015 or BPNJPA_12475

3. (S)-Propane-1,2-diol:NAD+ oxidoreductase, EC 1.1.1.77
   NAD + (2S)-propane-1,2-diol <-> H+ + NADH + L-Lactaldehyde  (cytosol)
   Genes: BPNJPA_00800 or BPNJPA_01710 or BPNJPA_07535 or BPNJPA_09015 or BPNJPA_12475

4. (R)-Propane-1,2-diol:NAD+ oxidoreductase, EC 1.1.1.77
   NAD + (R)-1,2-Propanediol <-> H+ + NADH + D-Lactaldehyde  (cytosol)
   Genes: BPNJPA_00800 or BPNJPA_01710 or BPNJPA_07535 or BPNJPA_09015 or BPNJPA_12475

Subsystem: L-lactaldehyde degradation (anaerobic)